# Nucleotide excision repair - Vibrio sp. J383
KEGG pathway viz03420
Organism: Vibrio sp. J383 (Prokaryotes > Bacteria > other Gammaproteobacteria > Vibrio)
Projected from a reference pathway through KEGG orthologs, so not all of it need apply to this organism.
Only part of this genome's gene assignments is listed here.
Class: Genetic Information Processing > Replication and repair

Nucleotide excision repair (NER) is a mechanism to recognize and repair bulky DNA damage caused by compounds, environmental carcinogens, and exposure to UV-light. In humans hereditary defects in the NER pathway are linked to at least three diseases: xeroderma pigmentosum (XP), Cockayne syndrome (CS), and trichothiodystrophy (TTD). The repair of damaged DNA involves at least 30 polypeptides within two different sub-pathways of NER known as transcription-coupled repair (TCR-NER) and global genome repair (GGR-NER). TCR refers to the expedited repair of lesions located in the actively transcribed strand of genes by RNA polymerase II (RNAP II). In GGR-NER the first step of damage recognition involves XPC-hHR23B complex together with XPE complex (in prokaryotes, uvrAB complex). The following steps of GGR-NER and TCR-NER are similar.

Genes:
* ligA (M4S28_13290): DNA ligase (NAD+) [K01972; EC 6.5.1.2]
* polA (M4S28_01810): DNA polymerase I [K02335; EC 2.7.7.7]
* uvrB (M4S28_12495): excinuclease ABC subunit B [K03702]
